Isoquinoline alkaloid biosynthesis in Koribacter versatilis (strain Ellin345)
Subsystem of Path2Models BMID000000140739, a genome-scale metabolic model of Koribacter versatilis (strain Ellin345). It holds 4 reactions and 5 genes.
The model assigns no subsystems; reactions are grouped by the KEGG pathway of their KEGG reaction, so a group may be only a fragment of its pathway. Arrows are two-way because the pipeline did not curate directions.

- H(+) + L-dopa zwitterion <-> CO(2) + dopamine in the intracellular. 3,4-Dihydroxy-L-phenylalanine carboxy-lyase (EC 4.1.1.25, 4.1.1.28), encoded by Acid345_2160 or MetaCyc_GHL8_2181_MONOMER. KEGG R02080.
- H(+) + L-tyrosine zwitterion <-> CO(2) + tyramine in the intracellular. L-tyrosine carboxy-lyase (tyramine-forming) (EC 4.1.1.25, 4.1.1.28), encoded by Acid345_2160. KEGG R00736.
- 2-oxoglutarate + L-tyrosine zwitterion <-> 3-(4-hydroxyphenyl)pyruvate + L-glutamate in the intracellular. L-tyrosine:2-oxoglutarate aminotransferase (EC 2.6.1.1, 2.6.1.5, 2.6.1.57, 2.6.1.9), encoded by Acid345_3031 or Acid345_3684 or Acid345_3864. KEGG R00734.
- H(+) + H2O + dioxygen + L-tyrosine zwitterion <-> H(+) + NH4(+) + 3-(4-hydroxyphenyl)pyruvate + hydrogen peroxide in the intracellular. L-Tyrosine:oxygen oxidoreductase (deaminating) (EC 1.4.3.2), encoded by Acid345_3031 or Acid345_3684 or Acid345_3864. KEGG R00729.

Genes: Acid345_2160, MetaCyc_GHL8_2181_MONOMER, Acid345_3031, Acid345_3684, Acid345_3864